Citrate cycle (TCA cycle) in an organism or community that the file does not name
Subsystem of Shewanella_sp_NWS_MAG_00001_testmultiplegenomes (TheMEMOLab/SalmonMicrobialGenomeAtlas_SMGA), a genome-scale metabolic model of an organism or community that the file does not name. It holds 11 reactions and 9 genes.
The model file names no subsystems; reactions are grouped by the subsystem or pathway that their identifiers have in BiGG, VMH, KEGG or MetaCyc, so a group may be only a fragment of its pathway.

- NAD+ + L-Malate <-> H+ + NADH + Oxaloacetate in the cytosol. S malate NAD plus oxidoreductase (EC 1.1.1.299, 1.1.1.37), encoded by Shewanella_sp._NWS_MAG_00001__testmultiplegenomes.RAST.CDS.1471.
- H2O + Acetyl-CoA + Oxaloacetate -> H+ + CoA + Citrate in the cytosol. acetyl CoA oxaloacetate C acetyltransferase thioester hydrolysing (EC 2.3.3.1, 2.3.3.16, 2.3.3.3), encoded by Shewanella_sp._NWS_MAG_00001__testmultiplegenomes.RAST.CDS.1225.
- Citrate <-> H2O + Cis-Aconitate in the cytosol. citrate hydro lyase cis aconitate forming (EC 4.2.1.3, 4.2.1.4), encoded by Shewanella_sp._NWS_MAG_00001__testmultiplegenomes.RAST.CDS.3412.
- Isocitrate <-> H2O + Cis-Aconitate in the cytosol. isocitrate hydro lyase cis aconitate forming (EC 4.2.1.3), encoded by Shewanella_sp._NWS_MAG_00001__testmultiplegenomes.RAST.CDS.3412.
- ATP + CoA + Succinate <-> ADP + Phosphate + Succinyl-CoA in the cytosol. Succinate CoA ligase ADP forming (EC 6.2.1.5), encoded by Shewanella_sp._NWS_MAG_00001__testmultiplegenomes.RAST.CDS.1503 and Shewanella_sp._NWS_MAG_00001__testmultiplegenomes.RAST.CDS.1502.
- Succinyl-CoA + Dihydrolipoamide <-> CoA + S-Succinyldihydrolipoamide in the cytosol. succinyl CoA enzyme N6 dihydrolipoyllysine S succinyltransferase (EC 2.3.1.61), encoded by Shewanella_sp._NWS_MAG_00001__testmultiplegenomes.RAST.CDS.1504.
- 3-Carboxy-1-hydroxypropyl-ThPP + Lipoamide <-> Thiamine diphosphate + S-Succinyldihydrolipoamide in the cytosol. R03316 (EC 1.2.4.2), encoded by Shewanella_sp._NWS_MAG_00001__testmultiplegenomes.RAST.CDS.1505.
- H+ + Thiamine diphosphate + 2-Oxoglutarate -> CO2 + 3-Carboxy-1-hydroxypropyl-ThPP in the cytosol. R00621 (EC 1.2.4.2), encoded by Shewanella_sp._NWS_MAG_00001__testmultiplegenomes.RAST.CDS.1505.
- L-Malate <-> H2O + Fumarate in the cytosol. S malate hydro lyase fumarate forming (EC 4.2.1.2), encoded by Shewanella_sp._NWS_MAG_00001__testmultiplegenomes.RAST.CDS.2701.
- NADP+ + Isocitrate <-> H+ + NADPH + Oxalatosuccinate(3-) in the cytosol. Isocitrate NADP plus oxidoreductase (EC 1.1.1.42), encoded by Shewanella_sp._NWS_MAG_00001__testmultiplegenomes.RAST.CDS.1727.
- H+ + Oxalatosuccinate(3-) -> CO2 + 2-Oxoglutarate in the cytosol. oxalosuccinate carboxy lyase 2 oxoglutarate forming (EC 1.1.1.42, 4.1.1.-), encoded by Shewanella_sp._NWS_MAG_00001__testmultiplegenomes.RAST.CDS.1727.

Genes: Shewanella_sp._NWS_MAG_00001__testmultiplegenomes.RAST.CDS.1727, Shewanella_sp._NWS_MAG_00001__testmultiplegenomes.RAST.CDS.1471, Shewanella_sp._NWS_MAG_00001__testmultiplegenomes.RAST.CDS.1225, Shewanella_sp._NWS_MAG_00001__testmultiplegenomes.RAST.CDS.1503, Shewanella_sp._NWS_MAG_00001__testmultiplegenomes.RAST.CDS.1502, Shewanella_sp._NWS_MAG_00001__testmultiplegenomes.RAST.CDS.1505, Shewanella_sp._NWS_MAG_00001__testmultiplegenomes.RAST.CDS.2701, Shewanella_sp._NWS_MAG_00001__testmultiplegenomes.RAST.CDS.3412, Shewanella_sp._NWS_MAG_00001__testmultiplegenomes.RAST.CDS.1504